One subsystem of EMBL GEMs Rudanella lutea DSM 19387, a genome-scale metabolic model of Rudanella lutea DSM 19387: 8 reactions and 12 genes.
The model file names no subsystems; reactions are grouped by the subsystem or pathway that their identifiers have in BiGG, VMH, KEGG or MetaCyc, so a group may be only a fragment of its pathway.

1. Alanine racemase, EC 5.1.1.1
   L-Alanine ⇌ D-Alanine  (cytosol)
   Genes: WP_019986953.1

2. D-Amino acid dehydrogenase, EC 1.4.99.1
   D-Alanine + FAD + H2O → FADH2 + Ammonium + Pyruvate  (cytosol)
   Genes: WP_019986751.1

3. L-alanine transaminase, EC 2.6.1.2
   2-Oxoglutarate + L-Alanine ⇌ L-Glutamate + Pyruvate  (cytosol)
   Genes: WP_019986410.1 or WP_019987828.1 or WP_019989132.1

4. Aspartate transaminase, EC 2.6.1.1
   2-Oxoglutarate + L-Aspartate ⇌ L-Glutamate + Oxaloacetate  (cytosol)
   Genes: WP_019986410.1 or WP_019988772.1 or WP_019989132.1 or WP_019989492.1 or WP_019990102.1

5. L-asparaginase, EC 3.5.1.38
   L-Asparagine + H2O → L-Aspartate + Ammonium  (periplasm)
   Genes: WP_019990824.1

6. L-asparaginase, EC 3.5.1.38
   L-Asparagine + H2O → L-Aspartate + Ammonium  (cytosol)
   Genes: WP_019988777.1 or WP_019990824.1

7. Asparagine synthase (glutamine-hydrolysing), EC 6.3.5.4
   L-Aspartate + ATP + L-Glutamine + H2O → AMP + L-Asparagine + L-Glutamate + H+ + Diphosphate  (cytosol)
   Genes: WP_019988558.1

8. L-aspartate oxidase, EC 1.4.3.2
   L-Aspartate + H2O + O2 → Hydrogen peroxide + Ammonium + Oxaloacetate  (cytosol)
   Genes: WP_019989446.1

Genes: WP_019986953.1, WP_019986410.1, WP_019987828.1, WP_019989132.1, WP_019988777.1, WP_019990824.1, WP_019988558.1, WP_019989446.1, WP_019988772.1, WP_019989492.1, WP_019990102.1, WP_019986751.1

Subsystem: Alanine and Aspartate Metabolism